One subsystem of AGORA2 Campylobacter jejuni subsp jejuni LMG 23218, a genome-scale metabolic model of Campylobacter jejuni subsp jejuni LMG 23218, version 2.01: 3 reactions and 3 genes.

reaction | equation | compartment | EC | gene rule | PMID
2-Isopentenyl-diphosphate:ATP delta2-isopentenyltransferase | ATP + Dimethylallyl diphosphate + H+ ⇌ Isopentenyladenosine-5-triphosphate + Diphosphate | cytosol | - | WP_002858587.1 or CJE102_RS02335 | -
O-Acetyl-L-serine acetate-lyase (adding N6-substituted adenine) | O-Acetyl-L-serine + trans-Zeatin ⇌ Acetate + H+ + Lupinate | cytosol | - | WP_002852215.1 | -
2-Isopentenyl-diphosphate:ADP delta2-isopentenyltransferase | ADP + Dimethylallyl diphosphate + H+ ⇌ Isopnetenyladenosine-5-diphosphate + Diphosphate | cytosol | - | WP_002858587.1 or CJE102_RS02335 | -

Subsystem: Zeatin biosynthesis